Pyrimidine metabolism - Lactococcus lactis subsp. lactis KLDS 4.0325
KEGG pathway lld00240
Organism: Lactococcus lactis subsp. lactis KLDS 4.0325 (Prokaryotes > Bacteria > Bacilli > Lactococcus)
Genes are placed on KEGG's reference pathway by orthology. The organism may not use every step.
Class: Metabolism > Nucleotide metabolism

[De novo pyrimidine biosynthesis, glutamine (+ PRPP) => UMP (module M00051, partly present)]
1) L-Glutamine => Carbamoyl phosphate. 2 ATP + L-Glutamine + HCO3- + H2O <=> 2 ADP + Orthophosphate + L-Glutamate + Carbamoyl phosphate (R00575, EC 6.3.5.5). Catalysed by carbamoyl-phosphate synthase large subunit: P620_07765; carbamoyl-phosphate synthase small subunit: P620_09030.
2) Carbamoyl phosphate => N-Carbamoyl-L-aspartate. Carbamoyl phosphate + L-Aspartate <=> Orthophosphate + N-Carbamoyl-L-aspartate (R01397, EC 2.1.3.2). Catalysed by aspartate carbamoyltransferase catalytic subunit: P620_09035.
3) N-Carbamoyl-L-aspartate <=> (S)-Dihydroorotate. (S)-Dihydroorotate + H2O <=> N-Carbamoyl-L-aspartate (R01993, EC 3.5.2.3). Catalysed by dihydroorotase: P620_05825.
4) (S)-Dihydroorotate <=> Orotate. (S)-Dihydroorotate + Fumarate <=> Orotate + Succinate (R01867, EC 1.3.98.1). Catalysed by dihydroorotate dehydrogenase (fumarate): P620_08460. Alternatively: (S)-Dihydroorotate + NAD+ <=> Orotate + H+ + NADH (R01869, EC 1.3.1.14). Catalysed by dihydroorotate dehydrogenase electron transfer subunit: P620_07700; dihydroorotate dehydrogenase (NAD+) catalytic subunit: P620_07695.
5) Orotate + 5-Phospho-alpha-D-ribose 1-diphosphate <=> Orotidine 5'-phosphate. Orotidine 5'-phosphate + Diphosphate <=> Orotate + 5-Phospho-alpha-D-ribose 1-diphosphate (R01870, EC 2.4.2.10). Catalysed by orotate phosphoribosyltransferase: P620_05820.
6) Orotidine 5'-phosphate => UMP. Orotidine 5'-phosphate <=> UMP + CO2 (R00965, EC 4.1.1.23). Catalysed by orotidine-5'-phosphate decarboxylase: P620_07690.

[Pyrimidine deoxyribonucleotide biosynthesis, UDP => dTTP (module M00938, partly present)]
1) UDP => dUDP. dUDP + Thioredoxin disulfide + H2O <=> Thioredoxin + UDP (R02018, EC 1.17.4.1). Catalysed by ribonucleoside-diphosphate reductase alpha chain: P620_05600; ribonucleoside-diphosphate reductase beta chain: P620_05595.
2) dUDP <=> dUTP. Reaction R02331. No gene is listed for this step.
3) dUTP => dUMP. dUTP + H2O <=> dUMP + Diphosphate (R02100, EC 3.6.1.23). Catalysed by dUTP diphosphatase: P620_01210, P620_08920, P620_10845.
4) dUMP => dTMP. dUMP + 5,10-Methylenetetrahydrofolate <=> Dihydrofolate + dTMP (R02101, EC 2.1.1.45). Catalysed by thymidylate synthase: P620_08425.
5) dTMP => dTDP. ATP + dTMP <=> ADP + dTDP (R02094, EC 2.7.4.9). Catalysed by dTMP kinase: P620_02420.
6) dTDP <=> dTTP. Reaction R02093. No gene is listed for this step.

[Pyrimidine ribonucleotide biosynthesis, UMP => UDP/UTP,CDP/CTP (module M00052, partly present)]
1) UMP <=> UDP. ATP + UMP <=> ADP + UDP (R00158, EC 2.7.4.22). Catalysed by uridylate kinase: P620_11710.
2) UDP <=> UTP. Reaction R00156. No gene is listed for this step.
3) UTP => CTP. ATP + UTP + Ammonia <=> ADP + Orthophosphate + CTP (R00571, EC 6.3.4.2). Catalysed by CTP synthase: P620_02745. Alternatively: ATP + UTP + L-Glutamine + H2O <=> ADP + Orthophosphate + CTP + L-Glutamate (R00573, EC 6.3.4.2). Catalysed by CTP synthase: P620_02745.
4) CTP <=> CDP. Reaction R00570. No gene is listed for this step.

[Further reactions]
  Uracil => UMP. UMP + Diphosphate <=> Uracil + 5-Phospho-alpha-D-ribose 1-diphosphate (R00966, EC 2.4.2.9). Catalysed by uracil phosphoribosyltransferase: P620_11180; pyrimidine operon attenuation protein / uracil phosphoribosyltransferase: P620_09045.
  UMP => Uridine. UMP + H2O <=> Uridine + Orthophosphate (R00963, EC 3.1.3.5). Catalysed by 5'-nucleotidase: P620_05945.
  Uridine => UMP. ATP + Uridine <=> ADP + UMP (R00964, EC 2.7.1.48). Catalysed by uridine kinase: P620_09335.
  Uridine => UMP. UTP + Uridine <=> UDP + UMP (R00967). Catalysed by uridine kinase: P620_09335.
  Uridine => UMP. GTP + Uridine <=> GDP + UMP (R00968, EC 2.7.1.48). Catalysed by uridine kinase: P620_09335.
  Uridine => UMP. ITP + Uridine <=> IDP + UMP (R00970). Catalysed by uridine kinase: P620_09335.
  Uridine <=> Uracil. Uridine + Orthophosphate <=> Uracil + alpha-D-Ribose 1-phosphate (R01876, EC 2.4.2.2, 2.4.2.3). Catalysed by pyrimidine-nucleoside phosphorylase: deoA (P620_07885); uridine phosphorylase: P620_04545.
  Uridine => UMP. dGTP + Uridine <=> dGDP + UMP (R01880). Catalysed by uridine kinase: P620_09335.
  Uridine => UMP. dTTP + Uridine <=> dTDP + UMP (R02097). Catalysed by uridine kinase: P620_09335.
  Uridine => UMP. dCTP + Uridine <=> dCDP + UMP (R02327). Catalysed by uridine kinase: P620_09335.
  Uridine => UMP. dUTP + Uridine <=> dUDP + UMP (R02332). Catalysed by uridine kinase: P620_09335.
  dUMP => dUDP. ATP + dUMP <=> ADP + dUDP (R02098, EC 2.7.4.9). Catalysed by dTMP kinase: P620_02420.
  dUMP => Deoxyuridine. dUMP + H2O <=> Deoxyuridine + Orthophosphate (R02102, EC 3.1.3.5). Catalysed by 5'-nucleotidase: P620_05945.
  Deoxyuridine => dUMP. ATP + Deoxyuridine <=> ADP + dUMP (R02099, EC 2.7.1.21). Catalysed by thymidine kinase: P620_03385.
  Deoxyuridine <=> Uracil. Deoxyuridine + Orthophosphate <=> Uracil + 2-Deoxy-D-ribose 1-phosphate (R02484, EC 2.4.2.2, 2.4.2.3). Catalysed by pyrimidine-nucleoside phosphorylase: deoA; uridine phosphorylase: P620_04545.
  dTMP => Thymidine. dTMP + H2O <=> Thymidine + Orthophosphate (R01569, EC 3.1.3.5). Catalysed by 5'-nucleotidase: P620_05945.
  Thymidine => dTMP. ATP + Thymidine <=> ADP + dTMP (R01567, EC 2.7.1.21). Catalysed by thymidine kinase: P620_03385.
  Thymidine <=> Thymine + 2-Deoxy-D-ribose 1-phosphate. Thymidine + Orthophosphate <=> Thymine + 2-Deoxy-D-ribose 1-phosphate (R01570, EC 2.4.2.2). Catalysed by pyrimidine-nucleoside phosphorylase: deoA.
  UTP => dUTP. UTP + Formate <=> dUTP + CO2 + H2O (R11635, EC 1.1.98.6). Catalysed by ribonucleoside-triphosphate reductase (formate): P620_01690.
  Cytosine <=> Cytidine. Cytidine + Orthophosphate <=> Cytosine + alpha-D-Ribose 1-phosphate (R02296, EC 2.4.2.2). Catalysed by pyrimidine-nucleoside phosphorylase: deoA.
  Cytidine => CMP. ATP + Cytidine <=> ADP + CMP (R00513, EC 2.7.1.48). Catalysed by uridine kinase: P620_09335.
  CMP => Cytidine. CMP + H2O <=> Cytidine + Orthophosphate (R00511, EC 3.1.3.5). Catalysed by 5'-nucleotidase: P620_05945.
  Cytidine => CMP. UTP + Cytidine <=> UDP + CMP (R00516). Catalysed by uridine kinase: P620_09335.
  CMP <=> CDP. ATP + CMP <=> ADP + CDP (R00512, EC 2.7.4.25). Catalysed by CMP/dCMP kinase: P620_09575.
  CDP => dCDP. dCDP + Thioredoxin disulfide + H2O <=> Thioredoxin + CDP (R02024, EC 1.17.4.1). Catalysed by ribonucleoside-diphosphate reductase alpha chain: P620_05600; ribonucleoside-diphosphate reductase beta chain: P620_05595.
  dCMP => dUMP. dCMP + H2O <=> dUMP + Ammonia (R01663, EC 3.5.4.12). Catalysed by dCMP deaminase: P620_06185.
  dCMP => Deoxycytidine. dCMP + H2O <=> Deoxycytidine + Orthophosphate (R01664, EC 3.1.3.5). Catalysed by 5'-nucleotidase: P620_05945.
  dCMP <=> dCDP. ATP + dCMP <=> ADP + dCDP (R01665, EC 2.7.4.25). Catalysed by CMP/dCMP kinase: P620_09575.
  Deoxycytidine => Deoxyuridine. Deoxycytidine + H2O <=> Deoxyuridine + Ammonia (R02485, EC 3.5.4.5). Catalysed by cytidine deaminase: P620_07870, P620_15000.
  Cytidine => CMP. GTP + Cytidine <=> GDP + CMP (R00517, EC 2.7.1.48). Catalysed by uridine kinase: P620_09335.
  Cytidine => CMP. dATP + Cytidine <=> dADP + CMP (R01548). Catalysed by uridine kinase: P620_09335.
  Cytidine => Uridine. Cytidine + H2O <=> Uridine + Ammonia (R01878, EC 3.5.4.5). Catalysed by cytidine deaminase: P620_07870, P620_15000.
  Cytidine => CMP. dGTP + Cytidine <=> dGDP + CMP (R02091). Catalysed by uridine kinase: P620_09335.
  Cytidine => CMP. dCTP + Cytidine <=> dCDP + CMP (R02371). Catalysed by uridine kinase: P620_09335.
  Cytidine => CMP. dUTP + Cytidine <=> dUDP + CMP (R02372). Catalysed by uridine kinase: P620_09335.
  CTP => dCTP. CTP + Formate <=> dCTP + CO2 + H2O (R11636, EC 1.1.98.6). Catalysed by ribonucleoside-triphosphate reductase (formate): P620_01690.
  2',3'-Cyclic UMP => 3'-UMP. 2',3'-Cyclic UMP + H2O <=> 3'-UMP (R03538, EC 3.1.4.16). Catalysed by 2',3'-cyclic-nucleotide 2'-phosphodiesterase / 3'-nucleotidase: P620_01950.
  3'-UMP => Uridine. 3'-UMP + H2O <=> Uridine + Orthophosphate (R01877, EC 3.1.3.6). Catalysed by 2',3'-cyclic-nucleotide 2'-phosphodiesterase / 3'-nucleotidase: P620_01950.
  2',3'-Cyclic CMP => 3'-CMP. 2',3'-Cyclic CMP + H2O <=> 3'-CMP (R03929, EC 3.1.4.16). Catalysed by 2',3'-cyclic-nucleotide 2'-phosphodiesterase / 3'-nucleotidase: P620_01950.
  3'-CMP => Cytidine. 3'-CMP + H2O <=> Cytidine + Orthophosphate (R02370, EC 3.1.3.6). Catalysed by 2',3'-cyclic-nucleotide 2'-phosphodiesterase / 3'-nucleotidase: P620_01950.

[Compounds on the reference map, across all species]
UDP; DNA; RNA; CMP; CTP; L-Glutamine; UTP; Urea; beta-Alanine; UMP; Uracil; CDP; 5-Phospho-alpha-D-ribose 1-diphosphate; Carbamoyl phosphate; Thymine; Thymidine; 3-Oxopropanoate; dCMP; Orotate; Uridine; (S)-Dihydroorotate; dTDP; dTMP; dUMP; Cytosine; Malonate; 5,6-Dihydrouracil; N-Carbamoyl-L-aspartate; dCTP; dTTP; dUTP; Cytidine; Deoxyuridine; 2-Deoxy-D-ribose 1-phosphate; dCDP; Barbiturate; Deoxycytidine; 3',5'-Cyclic CMP; 3-Hydroxypropanoate; Orotidine 5'-phosphate; Pseudouridine 5'-phosphate; (R)-3-Amino-2-methylpropanoate; dUDP; 3'-UMP; Carbamate; Pseudouridine; Methylmalonate; 2',3'-Cyclic CMP; 2',3'-Cyclic UMP; 5-Methylcytosine; 3-Ureidopropionate; 5-Hydroxymethyldeoxycytidylate; 5-Methylbarbiturate; 3'-CMP; P1,P4-Bis(5'-uridyl) tetraphosphate; 2'-Deoxy-5-hydroxymethylcytidine-5'-diphosphate; 2'-Deoxy-5-hydroxymethylcytidine-5'-triphosphate; 3-Oxo-3-ureidopropanoate; (Z)-3-Ureidoacrylate peracid; (Z)-3-Peroxyaminoacrylate; Aminoacrylate; Ureidoacrylate; 3-Oxo-3-ureidoisobutyrate; (R)-5,6-Dihydrothymine; (R)-3-Ureidoisobutyrate; 3',5'-Cyclic UMP

[Related pathways]
  Pentose phosphate pathway; Arginine biosynthesis; Alanine, aspartate and glutamate metabolism; Valine, leucine and isoleucine degradation
